Exchange and demand reactions in Desulfovibrio fairfieldensis
Subsystem of 44742.0 (lanl/friendlyNets), a genome-scale metabolic model of Desulfovibrio fairfieldensis. It holds 91 reactions.

Boundary reactions, extracellular space, both ways: H+; Fumarate; Succinate; L-methionine R-oxide; Pb; Glycine; PPi; Salicin; L-Proline; Na+; Cd2+; Cbl; GLUM; D-Fructose; L-Glutamate; Cu2+; L-Leucine; D-Mannitol; Cys-Gly; NH3; L-Arginine; Ornithine; Ni2+; hexanesulfonate; Maltose; Phosphate; L-Methionine; Citrate; Zn2+; Sucrose; ethanesulfonate; Dulcose; Taurine; D-Serine; L-Serine; D-Methionine; L-Aspartate; N-Acetyl-D-glucosamine; Gly-Cys; Ursin; L-Arabinose; fe3; Sorbitol; Heme; D-Alanine; K+; D-Mannose; Fe2+; L-Lactate; Isethionate; butanesulfonate; L-Tryptophan; Phosphonate; L-Methionine S-oxide; Spermidine; Hg2+; L-Cysteate; D-Glucose; Fe(III)dicitrate; MOPS; TRHL; Sulfoacetate; L-Tyrosine; L-Isoleucine; Vitamin B12; methanesulfonate; Uracil; L-Valine; L-Phenylalanine; L-Malate; CELB; tungstate; Calomide; Ala-Ala; H2O; Mg; O2; CO2; Enterobactin; Fe-enterochlin.

Boundary reactions, cytosol, leaves the system: S-Adenosyl-4-methylthio-2-oxobutanoate; Biomass; glycogen(n-1).

Boundary reactions, extracellular space, enters the system: Thiamin; Mn2+; Folate; Co2+; Ca2+; Cl-; BIOT; 1,2-Diacyl-sn-glycerol dioctadecanoyl.